AGORA2 Salmonella enterica subsp enterica serovar Muenchen str 08 1125: Miscellaneous
Organism: Salmonella enterica subsp enterica serovar Muenchen str 08 1125
18 reactions and 31 genes.

1. ADP:alpha-D-aldose-1-phosphate adenylyltransferase
   ADP + beta-L-Aldose 1-phosphate <-> ADP-aldose + phosphate  (cytosol)
   Genes: WP_023221921.1

2. Amide hydrolase
   Amide + H2O <-> R total + Ammonium  (cytosol)
   Genes: WP_000800208.1 or L098_RS01040

3. cyclic 2,3-diphosphoglycerate synthase
   2,3-bisphosphonato-D-glycerate(5-) + ATP + H+ <-> ADP + Cyclic 2,3-bisphospho-D-glycerate + phosphate  (cytosol)
   Genes: WP_001219244.1 or L098_RS11455

4. D-Glyceraldehyde 3-phosphate phosphatase
   L-arginine + Glyceraldehyde 3-phosphate <-> H+ + L-N2-(2-Carboxyethyl)arginine + phosphate  (cytosol)
   Genes: WP_000357288.1 or L098_RS23910

5. Carboxylic Acid Dissociation, EC 4.2.1.1
   CO2 + H2O <-> H+ + Bicarbonate  (cytosol)
   Genes: L098_RS22850 or WP_000651591.1

6. Peptidylproline Cis-Trans-Isomerase, EC 5.2.1.8
   Peptidylproline-(Omega=0) <-> Peptidylproline-(Omega=180)  (cytosol)
   Genes: WP_000861341.1 or WP_000969434.1

7. S-Adenosyl-L-Methionine:tRNA Guanine N7-Methyltransferase;, EC 2.1.1.33
   tRNA-Containing-N7-Methylguanine + S-Adenosyl-L-homocysteine + H+ <-> tRNA-Guanine + S-Adenosyl-L-methionine  (cytosol)
   Genes: WP_020437633.1 or WP_042836488.1

8. S-Adenosyl-L-Methionine:2- (3-Carboxy-3-Aminopropyl)-L-Histidine Methyltransferase, EC 2.1.1.98
   Peptide-2-[3-Carboxy-3-(Methylammonio)Propyl]-L-Histidine + S-Adenosyl-L-homocysteine + H+ <-> Peptide-2-(3-Carboxy-3-Aminopropyl)-L-Histidine + S-Adenosyl-L-methionine  (cytosol)
   Genes: WP_000068733.1

9. Aminoacyl-tRNA Aminoacylhydrolase, EC 3.1.1.29
   N-Substituted-Aminoacyl-tRNA + H2O -> N-Substituted-Amino-Acid + tRNA  (cytosol)
   Genes: L098_RS04925

10. 2-Oxo-acid carboxy-lyase
   2-Oxocarboxylate + H+ <-> Aldehyde + CO2  (cytosol)
   Genes: L098_RS09345

11. primary_alcohol:NAD+ oxidoreductase
   Primary alcohol + NAD+ <-> Aldehyde + H+ + NADH  (cytosol)
   Genes: WP_020437909.1 or L098_RS12870 or L098_RS03490 or L098_RS13795 or WP_000152557.1 or WP_000864928.1

12. alcohol:NAD+ oxidoreductase
   2-Hydroxymethylnaphthalene + NAD+ <-> 2-Naphthaldehyde + H+ + NADH  (cytosol)
   Genes: WP_000864928.1 or WP_000152557.1 or L098_RS13795 or L098_RS12870 or L098_RS03490 or WP_020437909.1

13. alcohol:NAD+ oxidoreductase
   1-Hydroxymethylnaphthalene + NAD+ <-> 1-Naphthaldehyde + H+ + NADH  (cytosol)
   Genes: L098_RS03490 or L098_RS12870 or WP_020437909.1 or L098_RS13795 or WP_000152557.1 or WP_000864928.1

14. Orthophosphoric-monoester phosphohydrolase (alkaline optimum)
   H2O + Phosphate monoester <-> H+ + alcohol + phosphate  (cytosol)
   Genes: WP_020437379.1 or WP_000217910.1

15. NAD+:peptide-diphthamide N-(ADP-D-ribosyl)transferase
   NAD+ + Peptide diphthamide <-> H+ + Nicotinamide + Peptide N-(ADP-D-ribosyl)diphthamide  (cytosol)
   Genes: WP_000477838.1 or L098_RS03070

16. [Acetyl-CoA carboxylase] phosphate phosphohydrolase
   [Acetyl-CoA carboxylase] phosphate + H2O <-> [Acetyl-CoA carboxylase] + H+ + phosphate  (cytosol)
   Genes: WP_000482224.1

17. Peroxidase (Multiple Substrates), EC 1.11.1.21, 1.11.1.6, 1.11.1.7
   Hydrogen peroxide + methanol -> formaldehyde + 2 H2O  (cytosol)
   Genes: (L098_RS00975 or WP_000019105.1 or L098_RS15120) or (WP_000244731.1 or L098_RS00975)

18. Secondary_alcohol:NAD+ oxidoreductase
   Secondary alcohol + NAD+ <-> H+ + Ketone + NADH  (cytosol)
   Genes: L098_RS12870 or L098_RS03490 or WP_020437909.1 or WP_000152557.1 or L098_RS13795 or WP_000864928.1